Folate metabolism in an organism or community that the file does not name
Subsystem of Aliivibrio_sp_A2_bc49_testmultiplegenomes (TheMEMOLab/SalmonMicrobialGenomeAtlas_SMGA), a genome-scale metabolic model of an organism or community that the file does not name. It holds 23 reactions and 19 genes.

- chorismate + L-glutamine => 4-amino-4-deoxychorismate + L-glutamate in the cytosol. 4-amino-4-deoxychorismate synthase (EC 2.6.1.85), encoded by Aliivibrio_sp._A2_bc49__testmultiplegenomes.RAST.CDS.2712 or Aliivibrio_sp._A2_bc49__testmultiplegenomes.RAST.CDS.1164.
- 4-amino-4-deoxychorismate => 4-Aminobenzoate + H+ + Pyruvate in the cytosol. 4-aminobenzoate synthase (EC 4.1.3.38), encoded by Aliivibrio_sp._A2_bc49__testmultiplegenomes.RAST.CDS.526.
- 2-Amino-4-hydroxy-6-hydroxymethyl-7,8-dihydropteridine + 4-Aminobenzoate => Dihydropteroate + H2O in the cytosol. dihydropteroate synthase, encoded by Aliivibrio_sp._A2_bc49__testmultiplegenomes.RAST.CDS.1922 or (Aliivibrio_sp._A2_bc49__testmultiplegenomes.RAST.CDS.31 or Aliivibrio_sp._A2_bc49__testmultiplegenomes.RAST.CDS.108).
- ATP + Dihydropteroate + L-glutamate => ADP + 7,8-Dihydrofolate + H+ + phosphate in the cytosol. dihydrofolate synthase (EC 6.3.2.12, 6.3.2.17), encoded by Aliivibrio_sp._A2_bc49__testmultiplegenomes.RAST.CDS.578 and Aliivibrio_sp._A2_bc49__testmultiplegenomes.RAST.CDS.578.
- 7,8-Dihydrofolate + NADP+ <=> Folate + NADPH in the cytosol. dihydrofolate reductase, encoded by Aliivibrio_sp._A2_bc49__testmultiplegenomes.RAST.CDS.2142.
- 7,8-Dihydrofolate + H+ + NADPH <=> NADP+ + 5,6,7,8-Tetrahydrofolate in the cytosol. Dihydrofolate Reductase (EC 1.5.1.3), encoded by Aliivibrio_sp._A2_bc49__testmultiplegenomes.RAST.CDS.2142.
- ATP + Formate + 5,6,7,8-Tetrahydrofolate => 10-Formyltetrahydrofolate + ADP + phosphate in the cytosol. Formate-Tetrahydrofolate Ligase, encoded by Aliivibrio_sp._A2_bc49__testmultiplegenomes.RAST.CDS.463.
- 10-Formyltetrahydrofolate + ATP + 4 L-glutamate => 10-formyltetrahydrofolate-[Glu](5) + ADP + 3 H2O + H+ + phosphate in the cytosol. Folylpolyglutamate Synthetase (10Fthf), encoded by Aliivibrio_sp._A2_bc49__testmultiplegenomes.RAST.CDS.578 and Aliivibrio_sp._A2_bc49__testmultiplegenomes.RAST.CDS.578.
- 10-Formyltetrahydrofolate + H2O => Formate + H+ + 5,6,7,8-Tetrahydrofolate in the cytosol. formyltetrahydrofolate deformylase (EC 3.5.1.10), encoded by Aliivibrio_sp._A2_bc49__testmultiplegenomes.RAST.CDS.557.
- N2-Formyl-N1-(5-phospho-D-ribosyl)glycinamide + 2 H+ + 5,6,7,8-Tetrahydrofolate <=> N1-(5-Phospho-D-ribosyl)glycinamide + H2O + 5,10-Methenyltetrahydrofolate in the cytosol. rxn03005, encoded by Aliivibrio_sp._A2_bc49__testmultiplegenomes.RAST.CDS.321.
- 5-formyltetrahydrofolate(2-) + H+ <=> H2O + 5,10-Methenyltetrahydrofolate in the cytosol. aminomethyltransferase, encoded by Aliivibrio_sp._A2_bc49__testmultiplegenomes.RAST.CDS.1691.
- H2O + 5,10-Methenyltetrahydrofolate <=> 10-Formyltetrahydrofolate + H+ in the cytosol. Methenyltetrahydrofolate Cyclohydrolase (EC 1.5.1.15, 3.5.4.9), encoded by Aliivibrio_sp._A2_bc49__testmultiplegenomes.RAST.CDS.491.
- 5,10-Methylenetetrahydrofolate + NADP+ <=> 5,10-Methenyltetrahydrofolate + NADPH in the cytosol. Methylenetetrahydrofolate Dehydrogenase (NADP) (EC 1.5.1.5), encoded by Aliivibrio_sp._A2_bc49__testmultiplegenomes.RAST.CDS.491.
- 2-Amino-4-hydroxy-6-hydroxymethyl-7,8-dihydropteridine diphosphate + 4-Aminobenzoate => Dihydropteroate + Diphosphate in the cytosol. dihydropteroate synthase (EC 2.5.1.15), encoded by Aliivibrio_sp._A2_bc49__testmultiplegenomes.RAST.CDS.1922 or (Aliivibrio_sp._A2_bc49__testmultiplegenomes.RAST.CDS.31 or Aliivibrio_sp._A2_bc49__testmultiplegenomes.RAST.CDS.108).
- 7,8-dihydroneopterin 3-triphosphate(4-) + 3 H2O => Dihydroneopterin + 2 H+ + 3 phosphate in the cytosol. alkaline phosphatase (Dihydroneopterin) (EC 3.1.3.1), encoded by Aliivibrio_sp._A2_bc49__testmultiplegenomes.RAST.CDS.876.
- Dihydroneopterin => 2-Amino-4-hydroxy-6-hydroxymethyl-7,8-dihydropteridine + glycolaldehyde in the cytosol. dihydroneopterin aldolase, encoded by Aliivibrio_sp._A2_bc49__testmultiplegenomes.RAST.CDS.30.
- 2-Amino-4-hydroxy-6-hydroxymethyl-7,8-dihydropteridine + ATP => 2-Amino-4-hydroxy-6-hydroxymethyl-7,8-dihydropteridine diphosphate + AMP + H+ in the cytosol. 2-amino-4-hydroxy-6-hydroxymethyldihydropteridine diphosphokinase, encoded by Aliivibrio_sp._A2_bc49__testmultiplegenomes.RAST.CDS.108 or Aliivibrio_sp._A2_bc49__testmultiplegenomes.RAST.CDS.31.
- 5-formyltetrahydrofolate(2-) + ATP => ADP + 5,10-Methenyltetrahydrofolate + phosphate in the cytosol. 5-Formethyltetrahydrofolate Cyclo-Ligase (EC 6.3.3.2), encoded by Aliivibrio_sp._A2_bc49__testmultiplegenomes.RAST.CDS.175.
- 5-Methyltetrahydrofolate + NADP+ <=> 2 H+ + 5,10-Methylenetetrahydrofolate + NADPH in the cytosol. methylenetetrahydrofolate reductase NADPH2, encoded by Aliivibrio_sp._A2_bc49__testmultiplegenomes.RAST.CDS.2688.
- GTP + H2O => Formamidopyrimidine nucleoside triphosphate in the cytosol. GTP 7, 8-8, 9-Dihydrolase (EC 3.5.4.16), encoded by Aliivibrio_sp._A2_bc49__testmultiplegenomes.RAST.CDS.668.
- Formamidopyrimidine nucleoside triphosphate + H2O => 2,5-Diaminopyrimidine nucleoside triphosphate + Formate + H+ in the cytosol. Formamidopyrimidine Nucleoside Triphosphate 7, 8-8, 9-Dihydrolase (EC 3.5.4.16), encoded by Aliivibrio_sp._A2_bc49__testmultiplegenomes.RAST.CDS.668.
- 2,5-Diaminopyrimidine nucleoside triphosphate => 2,5-Diamino-6-(5-triphosphoryl-3,4-trihydroxy-2-oxopentyl)- amino-4-oxopyrimidine in the cytosol. GTP 7, 8-8, 9-Dihydrolase (EC 3.5.4.16), encoded by Aliivibrio_sp._A2_bc49__testmultiplegenomes.RAST.CDS.668.
- 7,8-dihydroneopterin 3-triphosphate(4-) + H2O => 2,5-Diamino-6-(5-triphosphoryl-3,4-trihydroxy-2-oxopentyl)- amino-4-oxopyrimidine in the cytosol. 2-Amino-4-Hydroxy-6- (Erythro-1, 2, 3-Trihydroxypropyl) Dihydropteridine Triphosphate 7, 8-8, 9-Dihydrolase (EC 3.5.4.16), encoded by Aliivibrio_sp._A2_bc49__testmultiplegenomes.RAST.CDS.1562 or Aliivibrio_sp._A2_bc49__testmultiplegenomes.RAST.CDS.668.